Glycerophospholipid metabolism in Staphylococcus saprophyticus subsp saprophyticus ATCC 15305
Subsystem of EMBL GEMs Staphylococcus saprophyticus subsp saprophyticus ATCC 15305, a genome-scale metabolic model of Staphylococcus saprophyticus subsp saprophyticus ATCC 15305. It holds 36 reactions and 9 genes.
The model file names no subsystems; reactions are grouped by the subsystem or pathway that their identifiers have in BiGG, VMH, KEGG or MetaCyc, so a group may be only a fragment of its pathway.

- 2-Acyl-sn-glycero-3-phosphoethanolamine (n-C14:0) + ATP + Tetradecanoate (n-C14:0) => AMP + Phosphatidylethanolamine (ditetradecanoyl, n-C14:0) + Diphosphate in the cytosol. 2-acyl-glycerophospho-ethanolamine acyltransferase (n-C14:0), no gene assigned.
- 2-Acyl-sn-glycero-3-phosphoethanolamine (n-C14:1) + ATP + Tetradecenoate (n-C14:1) => AMP + Phosphatidylethanolamine (ditetradec-7-enoyl, n-C14:1) + Diphosphate in the cytosol. 2-acyl-glycerophospho-ethanolamine acyltransferase (n-C14:1), no gene assigned.
- 2-Acyl-sn-glycero-3-phosphoethanolamine (n-C16:1) + ATP + Hexadecenoate (n-C16:1) => AMP + Phosphatidylethanolamine (dihexadec-9enoyl, n-C16:1) + Diphosphate in the cytosol. 2-acyl-glycerophospho-ethanolamine acyltransferase (n-C16:1), no gene assigned.
- 2-Acyl-sn-glycero-3-phosphoethanolamine (n-C18:1) + ATP + Octadecenoate (n-C18:1) => AMP + Phosphatidylethanolamine (dioctadec-11-enoyl, n-C18:1) + Diphosphate in the cytosol. 2-acyl-glycerophospho-ethanolamine acyltransferase (n-C18:1), no gene assigned.
- Dodecanoyl-ACP (n-C12:0ACP) + H+ + Phosphate => Acyl carrier protein + Dodecanoly-phosphate (n-C12:0) in the cytosol. Acyl-(acyl carrier protein):phosphate acyltransferase (C12:0), encoded by WP_011303286.1.
- Dodecanoly-phosphate (n-C12:0) + H2O => Dodecanoate (n-C12:0) + 2 H+ + Phosphate in the cytosol. Acylphosphatase (C12:0), no gene assigned.
- 2-Acyl-sn-glycero-3-phosphoethanolamine (n-C12:0) + ATP + Dodecanoate (n-C12:0) => AMP + Phosphatidylethanolamine (didodecanoyl, n-C12:0) + Diphosphate in the cytosol. 2-acyl-glycerophospho-ethanolamine acyltransferase (n-C12:0), no gene assigned.
- H+ + Palmitoyl-ACP (n-C16:0ACP) + Phosphate => Acyl carrier protein + Hexadecanoyl-phosphate (n-C16:0) in the cytosol. Acyl-(acyl carrier protein):phosphate acyltransferase (C16:0), encoded by WP_011303286.1.
- Glycerol 3-phosphate + Hexadecanoyl-phosphate (n-C16:0) => 1-hexadecanoyl-sn-glycerol 3-phosphate + H+ + Phosphate in the cytosol. Acyl-phosphate:glycerol-3-phosphate acyltransferase (C16:0), no gene assigned.
- 1-hexadecanoyl-sn-glycerol 3-phosphate + Palmitoyl-ACP (n-C16:0ACP) => Acyl carrier protein + 1,2-dihexadecanoyl-sn-glycerol 3-phosphate in the cytosol. 1-hexadecanoyl-sn-glycerol 3-phosphate O-acyltransferase (n-C16:0) (EC 2.3.1.51), no gene assigned.
- CTP + H+ + 1,2-dihexadecanoyl-sn-glycerol 3-phosphate => CDP-1,2-dihexadecanoylglycerol + Diphosphate in the cytosol. CDP-diacylglycerol synthetase (n-C16:0) (EC 2.7.7.41), encoded by WP_011302905.1.
- CDP-1,2-dihexadecanoylglycerol + Glycerol 3-phosphate => CMP + H+ + Phosphatidylglycerophosphate (dihexadecanoyl, n-C16:0) in the cytosol. Phosphatidylglycerol synthase (n-C16:0) (EC 2.7.8.5), no gene assigned.
- H2O + Phosphatidylglycerophosphate (dihexadecanoyl, n-C16:0) => Phosphatidylglycerol (dihexadecanoyl, n-C16:0) + Phosphate in the cytosol. Phosphatidylglycerol phosphate phosphatase (n-C16:0) (EC 3.1.3.27), no gene assigned.
- CDP-1,2-dihexadecanoylglycerol + L-Serine => CMP + H+ + Phosphatidylserine (dihexadecanoyl, n-C16:0) in the cytosol. Phosphatidylserine syntase (n-C16:0) (EC 2.7.8.8), no gene assigned.
- H+ + Phosphatidylserine (dihexadecanoyl, n-C16:0) => CO2 + Phosphatidylethanolamine (dihexadecanoyl, n-C16:0) in the cytosol. Phosphatidylserine decarboxylase (n-C16:0) (EC 4.1.1.65), no gene assigned.
- 2-hexadecanoyl-sn-glycerol 3-phosphate + H2O => Glycerol 3-phosphate + 2 H+ + Hexadecanoate (n-C16:0) in the cytosol. Lysophospholipase L2 (2-acylglycerophosphotidate, n-C16:0) (EC 3.1.1.5), encoded by WP_011303226.1.
- Glycerol 3-phosphate + Palmitoyl-ACP (n-C16:0ACP) => 1-hexadecanoyl-sn-glycerol 3-phosphate + Acyl carrier protein in the cytosol. Glycerol-3-phosphate acyltransferase (C16:0) (EC 2.3.1.15), encoded by WP_002483371.1 or WP_011303286.1.
- Glycerol 3-phosphate + Octadecanoyl-ACP (n-C18:0ACP) => 1-octadecanoyl-sn-glycerol 3-phosphate + Acyl carrier protein in the cytosol. Glycerol-3-phosphate acyltransferase (C18:0) (EC 2.3.1.15), encoded by WP_002483371.1 or WP_011303286.1.
- 1-octadecanoyl-sn-glycerol 3-phosphate + Octadecanoyl-ACP (n-C18:0ACP) => Acyl carrier protein + 1,2-dioctadecanoyl-sn-glycerol 3-phosphate in the cytosol. 1-octadecanoyl-sn-glycerol 3-phosphate O-acyltransferase (n-C18:0) (EC 2.3.1.51), no gene assigned.
- CTP + H+ + 1,2-dioctadecanoyl-sn-glycerol 3-phosphate => CDP-1,2-dioctadecanoylglycerol + Diphosphate in the cytosol. CDP-diacylglycerol synthetase (n-C18:0) (EC 2.7.7.41), encoded by WP_011302905.1.
- CDP-1,2-dioctadecanoylglycerol + L-Serine => CMP + H+ + Phosphatidylserine (dioctadecanoyl, n-C18:0) in the cytosol. Phosphatidylserine syntase (n-C18:0) (EC 2.7.8.8), no gene assigned.
- H+ + Phosphatidylserine (dioctadecanoyl, n-C18:0) => CO2 + Phosphatidylethanolamine (dioctadecanoyl, n-C18:0) in the cytosol. Phosphatidylserine decarboxylase (n-C18:0) (EC 4.1.1.65), no gene assigned.
- 2-Acyl-sn-glycero-3-phosphoethanolamine (n-C16:0) + H2O => Sn-Glycero-3-phosphoethanolamine + H+ + Hexadecanoate (n-C16:0) in the cytosol. Lysophospholipase L2 (2-acylglycerophosphoethanolamine, n-C16:0) (EC 3.1.1.5), encoded by WP_011303226.1 or WP_011303567.1.
- Sn-Glycero-3-phosphoethanolamine + H2O => Ethanolamine + Glycerol 3-phosphate + H+ in the cytosol. Glycerophosphodiester phosphodiesterase (Glycerophosphoethanolamine) (EC 3.1.4.46), encoded by WP_011302166.1 or WP_011302887.1 or WP_011303397.1 or WP_011303511.1.
- 2-Acyl-sn-glycero-3-phosphoethanolamine (n-C18:0) + H2O => Sn-Glycero-3-phosphoethanolamine + H+ + Octadecanoate (n-C18:0) in the cytosol. Lysophospholipase L2 (2-acylglycerophosphoethanolamine, n-C18:0) (EC 3.1.1.5), encoded by WP_011303226.1 or WP_011303567.1.
- 2-Acyl-sn-glycero-3-phosphoglycerol (n-C16:0) + H2O => Glycerophosphoglycerol + H+ + Hexadecanoate (n-C16:0) in the cytosol. Lysophospholipase L2 (2-acylglycerophosphoglycerol, n-C16:0), encoded by WP_011303226.1.
- Glycerophosphoglycerol + H2O => Glycerol + Glycerol 3-phosphate + H+ in the cytosol. Glycerophosphodiester phosphodiesterase (Glycerophosphoglycerol) (EC 3.1.4.46), encoded by WP_011302166.1 or WP_011302887.1 or WP_011303397.1 or WP_011303511.1.
- H2O + 1,2-dihexadecanoyl-sn-glycerol 3-phosphate => 2-hexadecanoyl-sn-glycerol 3-phosphate + Hexadecanoate (n-C16:0) in the periplasm. Phospholipase A1 (phosphatidate, n-C16:0) (periplasm) (EC 3.1.1.32), no gene assigned.
- H2O + Phosphatidylethanolamine (didodecanoyl, n-C12:0) => 2-Acyl-sn-glycero-3-phosphoethanolamine (n-C12:0) + Dodecanoate (n-C12:0) + H+ in the periplasm. Phospholipase A1 (phosphatidylethanolamine, n-C12:0) (periplasm), no gene assigned.
- H2O + Phosphatidylethanolamine (ditetradecanoyl, n-C14:0) => 2-Acyl-sn-glycero-3-phosphoethanolamine (n-C14:0) + H+ + Tetradecanoate (n-C14:0) in the periplasm. Phospholipase A1 (phosphatidylethanolamine, n-C14:0) (periplasm), no gene assigned.
- H2O + Phosphatidylethanolamine (ditetradec-7-enoyl, n-C14:1) => 2-Acyl-sn-glycero-3-phosphoethanolamine (n-C14:1) + H+ + Tetradecenoate (n-C14:1) in the periplasm. Phospholipase A1 (phosphatidylethanolamine, n-C14:1) (periplasm), no gene assigned.
- H2O + Phosphatidylethanolamine (dihexadecanoyl, n-C16:0) => 2-Acyl-sn-glycero-3-phosphoethanolamine (n-C16:0) + H+ + Hexadecanoate (n-C16:0) in the periplasm. Phospholipase A1 (phosphatidylethanolamine, n-C16:0) (periplasm) (EC 3.1.1.32), no gene assigned.
- H2O + Phosphatidylethanolamine (dihexadec-9enoyl, n-C16:1) => 2-Acyl-sn-glycero-3-phosphoethanolamine (n-C16:1) + H+ + Hexadecenoate (n-C16:1) in the periplasm. Phospholipase A1 (phosphatidylethanolamine, n-C16:1) (periplasm), no gene assigned.
- H2O + Phosphatidylethanolamine (dioctadecanoyl, n-C18:0) => 2-Acyl-sn-glycero-3-phosphoethanolamine (n-C18:0) + H+ + Octadecanoate (n-C18:0) in the periplasm. Phospholipase A1 (phosphatidylethanolamine, n-C18:0) (periplasm) (EC 3.1.1.32), no gene assigned.
- H2O + Phosphatidylethanolamine (dioctadec-11-enoyl, n-C18:1) => 2-Acyl-sn-glycero-3-phosphoethanolamine (n-C18:1) + H+ + Octadecenoate (n-C18:1) in the periplasm. Phospholipase A1 (phosphatidylethanolamine, n-C18:1) (periplasm), no gene assigned.
- H2O + Phosphatidylglycerol (dihexadecanoyl, n-C16:0) => 2-Acyl-sn-glycero-3-phosphoglycerol (n-C16:0) + H+ + Hexadecanoate (n-C16:0) in the periplasm. Phospholipase A1 (phosphatidylglycerol, n-C16:0) (periplasm), no gene assigned.

Genes: WP_011303286.1, WP_011302905.1, WP_002483371.1, WP_011302166.1, WP_011302887.1, WP_011303397.1, WP_011303511.1, WP_011303226.1, WP_011303567.1